SRR9274689.asm1 (Gibbons-Lab/2021_microbiome_course_data): Methylglyoxal Metabolism
Organism: an organism or community that the file does not name
5 reactions and 8 genes.
The model file names no subsystems; reactions are grouped by the subsystem or pathway that their identifiers have in BiGG, VMH, KEGG or MetaCyc, so a group may be only a fragment of its pathway.

reaction | equation | compartment | EC | gene rule | PMID
LCARR: Lacaldehyde reductase (R-propane-1,2-diol forming) | H+ + D-Lactaldehyde + Nicotinamide adenine dinucleotide - reduced <=> (R)-Propane-1,2-diol + Nicotinamide adenine dinucleotide | cytosol | 1.1.1.77 | k141_19_27 | -
MGSA: Methylglyoxal synthase | Dihydroxyacetone phosphate => Methylglyoxal + Phosphate | cytosol | 4.2.3.3 | k141_9_16 (can also be spontaneous) | -
ALR2: Aldose reductase (methylglyoxal) | H+ + Methylglyoxal + Nicotinamide adenine dinucleotide phosphate - reduced => Acetol cytosol + Nicotinamide adenine dinucleotide phosphate | cytosol | 1.1.1.- | k141_113_4 or k141_203_3 or k141_64_17 or k141_99_25 | -
LGTHL: Lactoylglutathione lyase | Reduced glutathione + Methylglyoxal => (R)-S-Lactoylglutathione | cytosol | 4.4.1.5 | k141_183_30 | -
GLYOX: Hydroxyacylglutathione hydrolase | H2O + (R)-S-Lactoylglutathione => Reduced glutathione + H+ + D-Lactate | cytosol | 3.1.2.6 | k141_192_95 | -